One subsystem of FSW8-bin-1_model_KBase_model (celawson87/reverseEcology), a genome-scale metabolic model of an organism or community that the file does not name: 26 reactions and 15 genes.
The model file names no subsystems; reactions are grouped by the subsystem or pathway that their identifiers have in BiGG, VMH, KEGG or MetaCyc, so a group may be only a fragment of its pathway.

- NADH + 2 H+ + (2E)-Dodecenoyl-[acp] -> NAD + Dodecanoyl-ACP in the cytosol_0. Dodecanoyl acyl carrier protein malonyl CoA C acyltransferasedecarboxylating oxoacyl and enoyl reducing (EC 1.3.1.9, 2.3.1.86), encoded by FSW8-bin-1.genome.CDS.1634.
- Dodecanoyl-ACP + Malonyl-acyl-carrierprotein- -> CO2 + 3-oxotetradecanoyl-acp + ACP in the cytosol_0. dodecanoyl acyl carrier protein malonyl acyl carrier protein C acyltransferase decarboxylating (EC 2.3.1.179, 2.3.1.180, 2.3.1.41), encoded by (FSW8-bin-1.genome.CDS.1943) and (FSW8-bin-1.genome.CDS.1594).
- NADP + HMA <-> NADPH + 3-oxotetradecanoyl-acp in the cytosol_0. 3R 3 Hydroxytetradecanoyl acyl carrier protein NADP oxidoreductase (EC 1.1.1.100, 2.3.1.85, 2.3.1.86), encoded by FSW8-bin-1.genome.CDS.2917 or FSW8-bin-1.genome.CDS.1986 or FSW8-bin-1.genome.CDS.1507 or FSW8-bin-1.genome.CDS.2808 or FSW8-bin-1.genome.CDS.2472 or FSW8-bin-1.genome.CDS.1592 or FSW8-bin-1.genome.CDS.2163 or FSW8-bin-1.genome.CDS.1727.
- CoA + H+ + hexadecanoyl-acp <-> Palmitoyl-CoA + ACP in the cytosol_0. Acyl carrier protein acetyltransferase, encoded by FSW8-bin-1.genome.CDS.1591.
- H+ + Malonyl-CoA + ACP <-> CoA + Malonyl-acyl-carrierprotein- in the cytosol_0. Malonyl CoA acyl carrier protein S malonyltransferase (EC 2.3.1.39, 2.3.1.85, 2.3.1.86), encoded by FSW8-bin-1.genome.CDS.1591.
- Butyryl-ACP + Malonyl-acyl-carrierprotein- -> CO2 + 3-Oxohexanoyl-[acp] + ACP in the cytosol_0. butyryl acyl carrier protein malonyl acyl carrier protein C acyltransferase decarboxylating (EC 2.3.1.179, 2.3.1.180, 2.3.1.41), encoded by (FSW8-bin-1.genome.CDS.1943) and (FSW8-bin-1.genome.CDS.1594).
- NADP + D-3-Hydroxyhexanoyl-[acp] <-> NADPH + 3-Oxohexanoyl-[acp] in the cytosol_0. (3R)-3-Hydroxyhexanoyl-[acyl-carrier-protein]:NADP+ oxidoreductase (EC 1.1.1.100, 2.3.1.85, 2.3.1.86), encoded by FSW8-bin-1.genome.CDS.1592 or FSW8-bin-1.genome.CDS.2163 or FSW8-bin-1.genome.CDS.1727 or FSW8-bin-1.genome.CDS.2808 or FSW8-bin-1.genome.CDS.2472 or FSW8-bin-1.genome.CDS.2917 or FSW8-bin-1.genome.CDS.1986 or FSW8-bin-1.genome.CDS.1507.
- Acetyl-CoA + ACP <-> CoA + Acetyl-ACP in the cytosol_0. acetyl-CoA:[acyl-carrier-protein] S-acetyltransferase (EC 2.3.1.179, 2.3.1.180, 2.3.1.38), encoded by (FSW8-bin-1.genome.CDS.1943) and (FSW8-bin-1.genome.CDS.1594).
- Malonyl-acyl-carrierprotein- + Acetyl-ACP -> CO2 + Acetoacetyl-ACP + ACP in the cytosol_0. Acyl acyl carrier protein malonyl acyl carrier protein C acyltransferase decarboxylating (EC 2.3.1.179, 2.3.1.180, 2.3.1.41), encoded by (FSW8-bin-1.genome.CDS.1943) and (FSW8-bin-1.genome.CDS.1594).
- NADP + (R)-3-Hydroxybutanoyl-[acyl-carrier protein] <-> NADPH + Acetoacetyl-ACP in the cytosol_0. (3R)-3-Hydroxybutanoyl-[acyl-carrier protein]:NADP+ oxidoreductase (EC 1.1.1.100, 2.3.1.85, 2.3.1.86), encoded by FSW8-bin-1.genome.CDS.2472 or FSW8-bin-1.genome.CDS.2808 or FSW8-bin-1.genome.CDS.1507 or FSW8-bin-1.genome.CDS.1986 or FSW8-bin-1.genome.CDS.2917 or FSW8-bin-1.genome.CDS.1727 or FSW8-bin-1.genome.CDS.1592 or FSW8-bin-1.genome.CDS.2163.
- H+ + Hexanoyl-ACP + Malonyl-acyl-carrierprotein- -> CO2 + 3-oxooctanoyl-acp + ACP in the cytosol_0. hexanoyl acyl carrier protein malonyl acyl carrier protein C acyltransferase decarboxylating (EC 2.3.1.179, 2.3.1.180, 2.3.1.41), encoded by (FSW8-bin-1.genome.CDS.1943) and (FSW8-bin-1.genome.CDS.1594).
- NADP + (R)-3-Hydroxyoctanoyl-[acyl-carrier protein] <-> NADPH + H+ + 3-oxooctanoyl-acp in the cytosol_0. (3R)-3-Hydroxyoctanoyl-[acyl-carrier-protein]:NADP+ oxidoreductase (EC 1.1.1.100, 2.3.1.85, 2.3.1.86), encoded by FSW8-bin-1.genome.CDS.1592 or FSW8-bin-1.genome.CDS.2163 or FSW8-bin-1.genome.CDS.1727 or FSW8-bin-1.genome.CDS.2808 or FSW8-bin-1.genome.CDS.2472 or FSW8-bin-1.genome.CDS.1507 or FSW8-bin-1.genome.CDS.2917 or FSW8-bin-1.genome.CDS.1986.
- Decanoyl-ACP + Malonyl-acyl-carrierprotein- -> CO2 + 3-oxododecanoyl-acp + ACP in the cytosol_0. Decanoyl acyl carrier protein malonyl acyl carrier protein C acyltransferase decarboxylating (EC 2.3.1.179, 2.3.1.180, 2.3.1.41), encoded by (FSW8-bin-1.genome.CDS.1943) and (FSW8-bin-1.genome.CDS.1594).
- NADP + D-3-Hydroxydodecanoyl-[acp] <-> NADPH + 3-oxododecanoyl-acp in the cytosol_0. (3R)-3-Hydroxydodecanoyl-[acyl-carrier-protein]:NADP+ oxidoreductase (EC 1.1.1.100, 2.3.1.85, 2.3.1.86), encoded by FSW8-bin-1.genome.CDS.2163 or FSW8-bin-1.genome.CDS.1592 or FSW8-bin-1.genome.CDS.1727 or FSW8-bin-1.genome.CDS.1507 or FSW8-bin-1.genome.CDS.2917 or FSW8-bin-1.genome.CDS.1986 or FSW8-bin-1.genome.CDS.2808 or FSW8-bin-1.genome.CDS.2472.
- Myristoyl-ACP + Malonyl-acyl-carrierprotein- -> CO2 + 3-oxohexadecanoyl-acp + ACP in the cytosol_0. Tetradecanoyl acyl carrier protein malonyl acyl carrier protein C acyltransferase decarboxylating (EC 2.3.1.179, 2.3.1.180, 2.3.1.41), encoded by (FSW8-bin-1.genome.CDS.1594) and (FSW8-bin-1.genome.CDS.1943).
- NADP + R-3-hydroxypalmitoyl-acyl-carrierprotein- <-> NADPH + 3-oxohexadecanoyl-acp in the cytosol_0. (3R)-3-Hydroxypalmitoyl-[acyl-carrier-protein]:NADP+ oxidoreductase (EC 1.1.1.100, 2.3.1.85, 2.3.1.86), encoded by FSW8-bin-1.genome.CDS.2163 or FSW8-bin-1.genome.CDS.1592 or FSW8-bin-1.genome.CDS.1727 or FSW8-bin-1.genome.CDS.2808 or FSW8-bin-1.genome.CDS.2472 or FSW8-bin-1.genome.CDS.2917 or FSW8-bin-1.genome.CDS.1986 or FSW8-bin-1.genome.CDS.1507.
- Octanoyl-ACP + Malonyl-acyl-carrierprotein- -> CO2 + 3-oxodecanoyl-acp + ACP in the cytosol_0. Octanoyl acyl carrier protein malonyl acyl carrier protein C acyltransferase decarboxylating (EC 2.3.1.179, 2.3.1.180, 2.3.1.41), encoded by (FSW8-bin-1.genome.CDS.1943) and (FSW8-bin-1.genome.CDS.1594).
- NADP + (R)-3-Hydroxydecanoyl-[acyl-carrier protein] <-> NADPH + H+ + 3-oxodecanoyl-acp in the cytosol_0. (3R)-3-Hydroxydecanoyl-[acyl-carrier-protein]:NADP+ oxidoreductase (EC 1.1.1.100, 2.3.1.85, 2.3.1.86), encoded by FSW8-bin-1.genome.CDS.1727 or FSW8-bin-1.genome.CDS.1592 or FSW8-bin-1.genome.CDS.2163 or FSW8-bin-1.genome.CDS.2472 or FSW8-bin-1.genome.CDS.2808 or FSW8-bin-1.genome.CDS.1986 or FSW8-bin-1.genome.CDS.2917 or FSW8-bin-1.genome.CDS.1507.
- NADH + 2 H+ + (2E)-Decenoyl-[acp] -> NAD + Decanoyl-ACP in the cytosol_0. Decanoyl acyl carrier protein malonyl CoA C acyltransferasedecarboxylating oxoacyl and enoyl reducing (EC 1.3.1.9, 2.3.1.86), encoded by FSW8-bin-1.genome.CDS.1634.
- NADH + 2 H+ + But-2-enoyl-[acyl-carrier protein] -> NAD + Butyryl-ACP in the cytosol_0. Butyryl acyl carrier protein malonyl CoA C acyltransferasedecarboxylating oxoacyl and enoyl reducing (EC 1.3.1.9, 2.3.1.86), encoded by FSW8-bin-1.genome.CDS.1634.
- NADH + H+ + (2E)-Octadecenoyl-[acp] <-> NAD + Stearoyl-[acyl-carrier protein] in the cytosol_0. rxn07579 (EC 1.3.1.-, 1.3.1.9), encoded by FSW8-bin-1.genome.CDS.1634.
- NADH + H+ + (2E)-Octenoyl-[acp] -> NAD + Octanoyl-ACP in the cytosol_0. Octanoyl acyl carrier protein malonyl CoA C acyltransferasedecarboxylating oxoacyl and enoyl reducing (EC 1.3.1.9, 2.3.1.86), encoded by FSW8-bin-1.genome.CDS.1634.
- ATP + CoA + Palmitate -> PPi + AMP + H+ + Palmitoyl-CoA in the cytosol_0. Palmitate:CoA ligase (AMP-forming) (EC 6.2.1.3), encoded by FSW8-bin-1.genome.CDS.1734 or FSW8-bin-1.genome.CDS.2932 or FSW8-bin-1.genome.CDS.2763.
- NADH + H+ + (2E)-Hexadecenoyl-[acp] -> NAD + hexadecanoyl-acp in the cytosol_0. Hexadecanoyl acyl carrier protein malonyl CoA C acyltransferasedecarboxylating oxoacyl and enoyl reducing (EC 1.3.1.9, 2.3.1.86), encoded by FSW8-bin-1.genome.CDS.1634.
- NADH + 2 H+ + (2E)-Tetradecenoyl-[acp] -> NAD + Myristoyl-ACP in the cytosol_0. Tetradecanoyl acyl carrier protein malonyl CoA C acyltransferasedecarboxylating oxoacyl and enoyl reducing (EC 1.3.1.9, 2.3.1.86), encoded by FSW8-bin-1.genome.CDS.1634.
- NADH + H+ + (2E)-Hexenoyl-[acp] -> NAD + Hexanoyl-ACP in the cytosol_0. Hexanoyl acyl carrier protein malonyl CoA C acyltransferasedecarboxylating oxoacyl and enoyl reducing (EC 1.3.1.9, 2.3.1.86), encoded by FSW8-bin-1.genome.CDS.1634.

Genes: FSW8-bin-1.genome.CDS.1943, FSW8-bin-1.genome.CDS.1594, FSW8-bin-1.genome.CDS.1634, FSW8-bin-1.genome.CDS.1591, FSW8-bin-1.genome.CDS.2163, FSW8-bin-1.genome.CDS.1592, FSW8-bin-1.genome.CDS.1727, FSW8-bin-1.genome.CDS.2808, FSW8-bin-1.genome.CDS.2472, FSW8-bin-1.genome.CDS.2917, FSW8-bin-1.genome.CDS.1986, FSW8-bin-1.genome.CDS.1507, FSW8-bin-1.genome.CDS.1734, FSW8-bin-1.genome.CDS.2932, FSW8-bin-1.genome.CDS.2763

Subsystem: Fatty acid biosynthesis